One subsystem of bin31.mdl (vicru93/Community-scale-metabolic-modelling-in-AD), a genome-scale metabolic model of an organism or community that the file does not name: 11 reactions and 4 genes.
The model file names no subsystems; reactions are grouped by the subsystem or pathway that their identifiers have in BiGG, VMH, KEGG or MetaCyc, so a group may be only a fragment of its pathway.

1. Na+/Proline-L symporter
   L-Proline [extracellular space] + Na+ [extracellular space] <-> L-Proline [cytosol] + Na+ [cytosol]
   Genes: bin31_SPAdes_re-assembly_contigs.fa_assembly.RAST.CDS.1733_mRNA and bin31_SPAdes_re-assembly_contigs.fa_assembly.RAST.CDS.1733

2. glycine transport in via sodium symport (periplasm)
   Glycine [extracellular space] + Na+ [extracellular space] <-> Glycine [cytosol] + Na+ [cytosol]
   Genes: bin31_SPAdes_re-assembly_contigs.fa_assembly.RAST.CDS.1361 and bin31_SPAdes_re-assembly_contigs.fa_assembly.RAST.CDS.1361_mRNA

3. Ammonia transport via diffusion
   NH3 [extracellular space] <-> NH3 [cytosol]

4. acetate reversible transport via proton symport, EC 2.A.1.13.-
   Acetate [extracellular space] + H+ [extracellular space] <-> Acetate [cytosol] + H+ [cytosol]

5. O2 transport via diffusion
   O2 [extracellular space] -> O2 [cytosol]

6. Methanol diffusion
   Methanol [extracellular space] <-> Methanol [cytosol]

7. h2s transport (periplasm)
   H2S [cytosol] <-> H2S [extracellular space]

8. nitrite transport in via proton symport, reversible
   H+ [extracellular space] + Nitrite [extracellular space] -> Nitrite [cytosol] + H+ [cytosol]

9. S-adenosylmethionine permease SAM3
   S-Adenosyl-L-methionine [extracellular space] + H+ [extracellular space] -> S-Adenosyl-L-methionine [cytosol] + H+ [cytosol]

10. Thiamine transporter
   H+ [extracellular space] + Thiamin [extracellular space] -> H+ [cytosol] + Thiamin [cytosol]

11. Cobalt-ABC transport
   H2O [cytosol] + ATP [cytosol] + Co2+ [extracellular space] -> ADP [cytosol] + Phosphate [cytosol] + H+ [cytosol] + Co2+ [cytosol]

Subsystem: Transport, extracellular